Biosynthesis of cofactors - Mesobacillus jeotgali (part 1 of 2)
KEGG pathway mjo01240
Organism: Mesobacillus jeotgali (Prokaryotes > Bacteria > Bacilli > Mesobacillus)
Projected from a reference pathway through KEGG orthologs, so not all of it need apply to this organism.
Class: Pathway map

[Riboflavin biosynthesis, plants and bacteria, GTP => riboflavin/FMN/FAD (module M00125, complete in this genome)]
(1) GTP => 2,5-Diamino-6-(5-phospho-D-ribosylamino)pyrimidin-4(3H)-one. GTP + 4 H2O <=> Formate + 2,5-Diamino-6-(5-phospho-D-ribosylamino)pyrimidin-4(3H)-one + 2 Orthophosphate (R00425, EC 3.5.4.25). Catalysed by 3,4-dihydroxy 2-butanone 4-phosphate synthase / GTP cyclohydrolase II: FOF60_19960.
(2) 2,5-Diamino-6-(5-phospho-D-ribosylamino)pyrimidin-4(3H)-one => 5-Amino-6-(5'-phosphoribosylamino)uracil. 2,5-Diamino-6-(5-phospho-D-ribosylamino)pyrimidin-4(3H)-one + H2O <=> 5-Amino-6-(5'-phosphoribosylamino)uracil + Ammonia (R03459, EC 3.5.4.26). Catalysed by diaminohydroxyphosphoribosylaminopyrimidine deaminase / 5-amino-6-(5-phosphoribosylamino)uracil reductase: ribD (FOF60_19970).
(3) 5-Amino-6-(5'-phosphoribosylamino)uracil => 5-Amino-6-(5'-phospho-D-ribitylamino)uracil. 5-Amino-6-(5'-phospho-D-ribitylamino)uracil + NADP+ <=> 5-Amino-6-(5'-phosphoribosylamino)uracil + NADPH + H+ (R03458, EC 1.1.1.193). Catalysed by diaminohydroxyphosphoribosylaminopyrimidine deaminase / 5-amino-6-(5-phosphoribosylamino)uracil reductase: ribD.
(4) 5-Amino-6-(5'-phospho-D-ribitylamino)uracil => 5-Amino-6-(1-D-ribitylamino)uracil. 5-Amino-6-(5'-phospho-D-ribitylamino)uracil + H2O <=> 5-Amino-6-(1-D-ribitylamino)uracil + Orthophosphate (R07280, EC 3.1.3.104). Catalysed by 5-amino-6-(5-phospho-D-ribitylamino)uracil phosphatase: FOF60_06430, FOF60_13775.
(5) New starting compound: D-Ribulose 5-phosphate => L-3,4-Dihydroxybutan-2-one 4-phosphate. D-Ribulose 5-phosphate <=> L-3,4-Dihydroxybutan-2-one 4-phosphate + Formate (R07281, EC 4.1.99.12). Catalysed by 3,4-dihydroxy 2-butanone 4-phosphate synthase / GTP cyclohydrolase II: FOF60_19960.
(6) 5-Amino-6-(1-D-ribitylamino)uracil + L-3,4-Dihydroxybutan-2-one 4-phosphate => 6,7-Dimethyl-8-(D-ribityl)lumazine. 5-Amino-6-(1-D-ribitylamino)uracil + L-3,4-Dihydroxybutan-2-one 4-phosphate <=> 6,7-Dimethyl-8-(D-ribityl)lumazine + 2 H2O + Orthophosphate (R04457, EC 2.5.1.78). Catalysed by 6,7-dimethyl-8-ribityllumazine synthase: ribE (FOF60_19955).
(7) 6,7-Dimethyl-8-(D-ribityl)lumazine => Riboflavin. 2 6,7-Dimethyl-8-(D-ribityl)lumazine <=> Riboflavin + 5-Amino-6-(1-D-ribitylamino)uracil (R00066, EC 2.5.1.9). Catalysed by riboflavin synthase: ribE (FOF60_19965).
(8) Riboflavin => FMN. ATP + Riboflavin <=> ADP + FMN (R00549, EC 2.7.1.26). Catalysed by riboflavin kinase / FMN adenylyltransferase: ribF (FOF60_08975).
(9) FMN => FAD. ATP + FMN <=> Diphosphate + FAD (R00161, EC 2.7.7.2). Catalysed by riboflavin kinase / FMN adenylyltransferase: ribF.

[Menaquinone biosynthesis, chorismate (+ polyprenyl-PP) => menaquinol (module M00116, complete in this genome)]
(1) Chorismate <=> Isochorismate (R01717, EC 5.4.4.2). Catalysed by menaquinone-specific isochorismate synthase: FOF60_19385.
(2) Isochorismate => 2-Succinyl-5-enolpyruvyl-6-hydroxy-3-cyclohexene-1-carboxylate. Isochorismate + 2-Oxoglutarate <=> 2-Succinyl-5-enolpyruvyl-6-hydroxy-3-cyclohexene-1-carboxylate + CO2 (R08165, EC 2.2.1.9). Catalysed by 2-succinyl-5-enolpyruvyl-6-hydroxy-3-cyclohexene-1-carboxylate synthase: menD (FOF60_19380).
(3) 2-Succinyl-5-enolpyruvyl-6-hydroxy-3-cyclohexene-1-carboxylate => (1R,6R)-6-Hydroxy-2-succinylcyclohexa-2,4-diene-1-carboxylate. 2-Succinyl-5-enolpyruvyl-6-hydroxy-3-cyclohexene-1-carboxylate <=> (1R,6R)-6-Hydroxy-2-succinylcyclohexa-2,4-diene-1-carboxylate + Pyruvate (R08166, EC 4.2.99.20). Catalysed by 2-succinyl-6-hydroxy-2,4-cyclohexadiene-1-carboxylate synthase: menH (FOF60_19375).
(4) (1R,6R)-6-Hydroxy-2-succinylcyclohexa-2,4-diene-1-carboxylate => 2-Succinylbenzoate. 2-Succinylbenzoate + H2O <=> (1R,6R)-6-Hydroxy-2-succinylcyclohexa-2,4-diene-1-carboxylate (R04031, EC 4.2.1.113). Catalysed by o-succinylbenzoate synthase: menC (FOF60_19360).
(5) 2-Succinylbenzoate => 2-Succinylbenzoyl-CoA. ATP + 2-Succinylbenzoate + CoA <=> AMP + Diphosphate + 2-Succinylbenzoyl-CoA (R04030, EC 6.2.1.26). Catalysed by o-succinylbenzoate---CoA ligase: FOF60_19365.
(6) 2-Succinylbenzoyl-CoA => 1,4-Dihydroxy-2-naphthoyl-CoA. 2-Succinylbenzoyl-CoA <=> 1,4-Dihydroxy-2-naphthoyl-CoA + H2O (R07263, EC 4.1.3.36). Catalysed by naphthoate synthase: menB (FOF60_19370).
(7) 1,4-Dihydroxy-2-naphthoyl-CoA => 1,4-Dihydroxy-2-naphthoate. 1,4-Dihydroxy-2-naphthoyl-CoA + H2O <=> 1,4-Dihydroxy-2-naphthoate + CoA (R07262, EC 3.1.2.28). Catalysed by 1,4-dihydroxy-2-naphthoyl-CoA hydrolase: FOF60_20540.
(8) 1,4-Dihydroxy-2-naphthoate + all-trans-Polyprenyl diphosphate => Demethylmenaquinol. all-trans-Polyprenyl diphosphate + 1,4-Dihydroxy-2-naphthoate <=> Demethylmenaquinol + Diphosphate + CO2 (R10757, EC 2.5.1.74). Catalysed by 1,4-dihydroxy-2-naphthoate polyprenyltransferase: FOF60_19390.
(9) Demethylmenaquinol => Menaquinol. Demethylmenaquinol + S-Adenosyl-L-methionine <=> Menaquinol + S-Adenosyl-L-homocysteine (R09736, EC 2.1.1.163). Catalysed by demethylmenaquinone methyltransferase / 2-methoxy-6-polyprenyl-1,4-benzoquinol methylase: FOF60_16065.

[Heme biosynthesis, bacteria, glutamyl-tRNA => coproporphyrin III => heme (module M00926, complete in this genome)]
(1) L-Glutamyl-tRNA(Glu) => (S)-4-Amino-5-oxopentanoate. L-Glutamyl-tRNA(Glu) + NADPH + H+ <=> (S)-4-Amino-5-oxopentanoate + tRNA(Glu) + NADP+ (R04109, EC 1.2.1.70). Catalysed by glutamyl-tRNA reductase: hemA (FOF60_18155).
(2) (S)-4-Amino-5-oxopentanoate => 5-Aminolevulinate. 5-Aminolevulinate <=> (S)-4-Amino-5-oxopentanoate (R02272, EC 5.4.3.8). Catalysed by glutamate-1-semialdehyde 2,1-aminomutase: FOF60_05165, hemL (FOF60_18130).
(3) 5-Aminolevulinate => Porphobilinogen. 2 5-Aminolevulinate <=> Porphobilinogen + 2 H2O (R00036, EC 4.2.1.24). Catalysed by porphobilinogen synthase: hemB (FOF60_18135).
(4) Porphobilinogen => Hydroxymethylbilane. 4 Porphobilinogen + H2O <=> Hydroxymethylbilane + 4 Ammonia (R00084, EC 2.5.1.61). Catalysed by hydroxymethylbilane synthase: hemC (FOF60_18145).
(5) Hydroxymethylbilane => Uroporphyrinogen III. Hydroxymethylbilane <=> Uroporphyrinogen III + H2O (R03165, EC 4.2.1.75). Catalysed by uroporphyrinogen-III synthase: FOF60_18140; uroporphyrinogen III methyltransferase / synthase: cobA (FOF60_04945).
(6) Uroporphyrinogen III => Coproporphyrinogen III. Uroporphyrinogen III <=> Coproporphyrinogen III + 4 CO2 (R03197, EC 4.1.1.37). Catalysed by uroporphyrinogen decarboxylase: hemE (FOF60_06020).
(7) Coproporphyrinogen III => Coproporphyrin III. Coproporphyrinogen III + 3 Oxygen <=> Coproporphyrin III + 3 Hydrogen peroxide (R04178, EC 1.3.3.15). Catalysed by protoporphyrinogen/coproporphyrinogen III oxidase: hemY (FOF60_19885).
(8) Coproporphyrin III => Fe-coproporphyrin III. Fe-coproporphyrin III + 2 H+ <=> Coproporphyrin III + Fe2+ (R11329, EC 4.99.1.9). Catalysed by protoporphyrin/coproporphyrin ferrochelatase: hemH (FOF60_06025).
(9) Fe-coproporphyrin III => Heme. Fe-coproporphyrin III + 2 Hydrogen peroxide <=> Heme + 2 CO2 + 4 H2O (R11522, EC 1.3.98.5). Catalysed by hydrogen peroxide-dependent heme synthase: FOF60_23595.

[Tetrahydrofolate biosynthesis, GTP => THF (module M00126, complete in this genome)]
(1) GTP => Formamidopyrimidine nucleoside triphosphate. GTP + H2O <=> Formamidopyrimidine nucleoside triphosphate (R00428, EC 3.5.4.16). Catalysed by GTP cyclohydrolase IA: folE (FOF60_16080).
(2) Formamidopyrimidine nucleoside triphosphate => 2,5-Diaminopyrimidine nucleoside triphosphate. Formamidopyrimidine nucleoside triphosphate + H2O <=> 2,5-Diaminopyrimidine nucleoside triphosphate + Formate (R05046, EC 3.5.4.16). Catalysed by GTP cyclohydrolase IA: folE.
(3) 2,5-Diaminopyrimidine nucleoside triphosphate <=> 2,5-Diamino-6-(5'-triphosphoryl-3',4'-trihydroxy-2'-oxopentyl)-amino-4-oxopyrimidine (R05048, EC 3.5.4.16). Catalysed by GTP cyclohydrolase IA: folE.
(4) 2,5-Diamino-6-(5'-triphosphoryl-3',4'-trihydroxy-2'-oxopentyl)-amino-4-oxopyrimidine => 7,8-Dihydroneopterin 3'-triphosphate. 7,8-Dihydroneopterin 3'-triphosphate + H2O <=> 2,5-Diamino-6-(5'-triphosphoryl-3',4'-trihydroxy-2'-oxopentyl)-amino-4-oxopyrimidine (R04639, EC 3.5.4.16). Catalysed by GTP cyclohydrolase IA: folE.
(5) 7,8-Dihydroneopterin 3'-triphosphate => Dihydroneopterin phosphate. Reaction R04638. No gene is listed for this step.
(6) Dihydroneopterin phosphate => 7,8-Dihydroneopterin. Reaction R04621. No gene is listed for this step.
Alternative to steps 5-6: 7,8-Dihydroneopterin 3'-triphosphate => 7,8-Dihydroneopterin. 7,8-Dihydroneopterin 3'-triphosphate + 3 H2O <=> 7,8-Dihydroneopterin + 3 Orthophosphate (R04620, EC 3.1.3.1). Catalysed by alkaline phosphatase: FOF60_14050, FOF60_14830.
(7) 7,8-Dihydroneopterin => 6-(Hydroxymethyl)-7,8-dihydropterin. 7,8-Dihydroneopterin <=> Glycolaldehyde + 6-(Hydroxymethyl)-7,8-dihydropterin (R03504, EC 4.1.2.25). Catalysed by 7,8-dihydroneopterin aldolase/epimerase/oxygenase: folB (FOF60_00465).
(8) 6-(Hydroxymethyl)-7,8-dihydropterin => 6-Hydroxymethyl-7,8-dihydropterin diphosphate. ATP + 6-(Hydroxymethyl)-7,8-dihydropterin <=> AMP + 6-Hydroxymethyl-7,8-dihydropterin diphosphate (R03503, EC 2.7.6.3). Catalysed by 2-amino-4-hydroxy-6-hydroxymethyldihydropteridine diphosphokinase: folK (FOF60_00470).
(9) From the product of step 7: 6-(Hydroxymethyl)-7,8-dihydropterin => Dihydropteroate. 6-(Hydroxymethyl)-7,8-dihydropterin + 4-Aminobenzoate <=> Dihydropteroate + H2O (R03066, EC 2.5.1.15). Catalysed by dihydropteroate synthase: folP (FOF60_00460).
(10) From the product of step 8: 6-Hydroxymethyl-7,8-dihydropterin diphosphate => Dihydropteroate. 6-Hydroxymethyl-7,8-dihydropterin diphosphate + 4-Aminobenzoate <=> Diphosphate + Dihydropteroate (R03067, EC 2.5.1.15). Catalysed by dihydropteroate synthase: folP.
(11) Dihydropteroate => Dihydrofolate. ATP + Dihydropteroate + L-Glutamate <=> ADP + Orthophosphate + Dihydrofolate (R02237, EC 6.3.2.12, 6.3.2.17). Catalysed by dihydrofolate synthase / folylpolyglutamate synthase: FOF60_18105.
(12) Dihydrofolate <=> Tetrahydrofolate. Tetrahydrofolate + NAD+ <=> Dihydrofolate + NADH + H+ (R00936, EC 1.5.1.3). Catalysed by dihydrofolate reductase: FOF60_15495. Alternatively: Tetrahydrofolate + NADP+ <=> Dihydrofolate + NADPH + H+ (R00939, EC 1.5.1.3). Catalysed by dihydrofolate reductase: FOF60_15495.

[Pyrimidine ribonucleotide biosynthesis, UMP => UDP/UTP,CDP/CTP (module M00052, complete in this genome)]
(1) UMP <=> UDP. ATP + UMP <=> ADP + UDP (R00158, EC 2.7.4.22). Catalysed by uridylate kinase: pyrH (FOF60_08895).
(2) UDP <=> UTP. ATP + UDP <=> ADP + UTP (R00156, EC 2.7.4.6). Catalysed by nucleoside-diphosphate kinase: ndk (FOF60_16055).
(3) UTP => CTP. ATP + UTP + Ammonia <=> ADP + Orthophosphate + CTP (R00571, EC 6.3.4.2). Catalysed by CTP synthase: FOF60_23445. Alternatively: ATP + UTP + L-Glutamine + H2O <=> ADP + Orthophosphate + CTP + L-Glutamate (R00573, EC 6.3.4.2). Catalysed by CTP synthase: FOF60_23445.
(4) CTP <=> CDP. ATP + CDP <=> ADP + CTP (R00570, EC 2.7.4.6). Catalysed by nucleoside-diphosphate kinase: ndk.

[NAD biosynthesis, aspartate => quinolinate => NAD (module M00115, complete in this genome)]
(1) L-Aspartate => Iminoaspartate. L-Aspartate + Oxygen <=> Iminoaspartate + Hydrogen peroxide (R00481, EC 1.4.3.16). Catalysed by L-aspartate oxidase: nadB (FOF60_17925).
(2) Iminoaspartate => Quinolinate. Quinolinate + 2 H2O + Orthophosphate <=> Iminoaspartate + Glycerone phosphate (R04292, EC 2.5.1.72). Catalysed by quinolinate synthase: nadA (FOF60_17915).
(3) Quinolinate => Nicotinate D-ribonucleotide. Nicotinate D-ribonucleotide + Diphosphate + CO2 <=> Quinolinate + 5-Phospho-alpha-D-ribose 1-diphosphate (R03348, EC 2.4.2.19). Catalysed by nicotinate-nucleotide pyrophosphorylase (carboxylating): nadC (FOF60_17920).
(4) Nicotinate D-ribonucleotide => Deamino-NAD+. ATP + Nicotinate D-ribonucleotide <=> Diphosphate + Deamino-NAD+ (R03005, EC 2.7.7.18). Catalysed by nicotinate-nucleotide adenylyltransferase: FOF60_17550.
(5) Deamino-NAD+ => NAD+. ATP + Deamino-NAD+ + Ammonia <=> AMP + Diphosphate + NAD+ (R00189, EC 6.3.1.5). Catalysed by NAD+ synthase: nadE (FOF60_20105).

[Pantothenate biosynthesis, valine/L-aspartate => pantothenate (module M00119, complete in this genome)]
(1) L-Valine <=> 3-Methyl-2-oxobutanoic acid. L-Valine + 2-Oxoglutarate <=> 3-Methyl-2-oxobutanoic acid + L-Glutamate (R01214, EC 2.6.1.42). Catalysed by branched-chain amino acid aminotransferase: ilvE (FOF60_02880), ilvE (FOF60_18230).
(2) 3-Methyl-2-oxobutanoic acid => 2-Dehydropantoate. 5,10-Methylenetetrahydrofolate + 3-Methyl-2-oxobutanoic acid + H2O <=> Tetrahydrofolate + 2-Dehydropantoate (R01226, EC 2.1.2.11). Catalysed by 3-methyl-2-oxobutanoate hydroxymethyltransferase: panB (FOF60_15925).
(3) 2-Dehydropantoate => (R)-Pantoate. (R)-Pantoate + NADP+ <=> 2-Dehydropantoate + NADPH + H+ (R02472, EC 1.1.1.169). Catalysed by 2-dehydropantoate 2-reductase: FOF60_04650, FOF60_08210.
(4) New starting compound: L-Aspartate => beta-Alanine. L-Aspartate <=> beta-Alanine + CO2 (R00489, EC 4.1.1.11). Catalysed by aspartate 1-decarboxylase: panD (FOF60_15915).
(5) (R)-Pantoate + beta-Alanine => Pantothenate. ATP + (R)-Pantoate + beta-Alanine <=> AMP + Diphosphate + Pantothenate (R02473, EC 6.3.2.1). Catalysed by pantoate--beta-alanine ligase: panC (FOF60_15920).

[Coenzyme A biosynthesis, pantothenate => CoA (module M00120, complete in this genome)]
(1) Pantothenate => D-4'-Phosphopantothenate. ATP + Pantothenate <=> ADP + D-4'-Phosphopantothenate (R03018, EC 2.7.1.33). Catalysed by type III pantothenate kinase: FOF60_00425.
(2) D-4'-Phosphopantothenate => (R)-4'-Phosphopantothenoyl-L-cysteine. CTP + D-4'-Phosphopantothenate + L-Cysteine <=> CMP + Diphosphate + (R)-4'-Phosphopantothenoyl-L-cysteine (R04231, EC 6.3.2.5). Catalysed by phosphopantothenoylcysteine decarboxylase / phosphopantothenate---cysteine ligase: coaBC (FOF60_08480).
(3) (R)-4'-Phosphopantothenoyl-L-cysteine => Pantetheine 4'-phosphate. (R)-4'-Phosphopantothenoyl-L-cysteine <=> Pantetheine 4'-phosphate + CO2 (R03269, EC 4.1.1.36). Catalysed by phosphopantothenoylcysteine decarboxylase / phosphopantothenate---cysteine ligase: coaBC.
(4) Pantetheine 4'-phosphate => Dephospho-CoA. ATP + Pantetheine 4'-phosphate <=> Diphosphate + Dephospho-CoA (R03035, EC 2.7.7.3). Catalysed by pantetheine-phosphate adenylyltransferase: coaD (FOF60_08145).
(5) Dephospho-CoA => CoA. ATP + Dephospho-CoA <=> ADP + CoA (R00130, EC 2.7.1.24). Catalysed by dephospho-CoA kinase: coaE (FOF60_18515).

[Molybdenum cofactor biosynthesis, GTP => molybdenum cofactor (module M00880, complete in this genome)]
(1) GTP => (8S)-3',8-Cyclo-7,8-dihydroguanosine 5'-triphosphate. GTP + S-Adenosyl-L-methionine + Reduced acceptor <=> (8S)-3',8-Cyclo-7,8-dihydroguanosine 5'-triphosphate + 5'-Deoxyadenosine + L-Methionine + Acceptor (R09394, EC 4.1.99.22). Catalysed by GTP 3',8-cyclase: moaA (FOF60_06465).
(2) (8S)-3',8-Cyclo-7,8-dihydroguanosine 5'-triphosphate => Precursor Z. (8S)-3',8-Cyclo-7,8-dihydroguanosine 5'-triphosphate + H2O <=> Precursor Z + Diphosphate (R11372, EC 4.6.1.17). Catalysed by cyclic pyranopterin monophosphate synthase: moaC (FOF60_01375).
(3) Precursor Z => Molybdopterin. Precursor Z + 2 Thiocarboxy-[sulfur-carrier protein] <=> Molybdopterin + 2 Sulfur-carrier protein (R09395, EC 2.8.1.12). Catalysed by molybdopterin synthase catalytic subunit: FOF60_23635.
(4) Molybdopterin => Adenylated molybdopterin. ATP + Molybdopterin <=> Diphosphate + Adenylated molybdopterin (R09726, EC 2.7.7.75). Catalysed by molybdopterin adenylyltransferase: FOF60_18735.
(5) Adenylated molybdopterin => Molybdoenzyme molybdenum cofactor. Adenylated molybdopterin + Molybdate <=> Molybdoenzyme molybdenum cofactor + AMP + H2O (R09735, EC 2.10.1.1). Catalysed by molybdopterin molybdotransferase: FOF60_06480, FOF60_23645.

[Adenine ribonucleotide biosynthesis, IMP => ADP,ATP (module M00049, complete in this genome)]
(1) IMP => N6-(1,2-Dicarboxyethyl)-AMP. GTP + IMP + L-Aspartate <=> GDP + Orthophosphate + N6-(1,2-Dicarboxyethyl)-AMP (R01135, EC 6.3.4.4). Catalysed by adenylosuccinate synthase: FOF60_24240.
(2) N6-(1,2-Dicarboxyethyl)-AMP => AMP. N6-(1,2-Dicarboxyethyl)-AMP <=> Fumarate + AMP (R01083, EC 4.3.2.2). Catalysed by adenylosuccinate lyase: purB (FOF60_01640).
(3) AMP => ADP. ATP + AMP <=> 2 ADP (R00127, EC 2.7.4.3). Catalysed by adenylate kinase: FOF60_00775.
(4) ADP => ATP. ATP + NDP <=> ADP + Nucleoside triphosphate (R00331, EC 2.7.4.6). Catalysed by nucleoside-diphosphate kinase: ndk.

[C1-unit interconversion, prokaryotes (module M00140, complete in this genome)]
(1) Tetrahydrofolate => 5,10-Methylenetetrahydrofolate. 5,10-Methylenetetrahydrofolate + Glycine + H2O <=> Tetrahydrofolate + L-Serine (R00945, EC 2.1.2.1). Catalysed by glycine hydroxymethyltransferase: FOF60_23325.
(2) 5,10-Methylenetetrahydrofolate <=> 5,10-Methenyltetrahydrofolate. 5,10-Methylenetetrahydrofolate + NADP+ <=> 5,10-Methenyltetrahydrofolate + NADPH (R01220, EC 1.5.1.5). Catalysed by methylenetetrahydrofolate dehydrogenase (NADP+) / methenyltetrahydrofolate cyclohydrolase: folD (FOF60_16825).
(3) 5,10-Methenyltetrahydrofolate <=> 10-Formyltetrahydrofolate. 5,10-Methenyltetrahydrofolate + H2O <=> 10-Formyltetrahydrofolate + H+ (R01655, EC 3.5.4.9). Catalysed by methylenetetrahydrofolate dehydrogenase (NADP+) / methenyltetrahydrofolate cyclohydrolase: folD.
(4) 10-Formyltetrahydrofolate => Tetrahydrofolate. Tetrahydrofolate + Formate + ATP <=> ADP + Orthophosphate + 10-Formyltetrahydrofolate (R00943, EC 6.3.4.3). Catalysed by formate--tetrahydrofolate ligase: FOF60_15570.

[Lipoic acid biosynthesis, animals and bacteria, octanoyl-ACP => dihydrolipoyl-H => dihydrolipoyl-E2 (module M00883, complete in this genome)]
(1) Octanoyl-[acp] => [Glycine cleavage system H]-N6-octanoyl-L-lysine. Octanoyl-[acp] + Glycine cleavage system H <=> [Glycine cleavage system H]-N6-octanoyl-L-lysine + Acyl-carrier protein (R12428, EC 2.3.1.181). Catalysed by lipoyl(octanoyl) transferase: FOF60_16970.
(2) [Glycine cleavage system H]-N6-octanoyl-L-lysine => Dihydrolipoylprotein. [Glycine cleavage system H]-N6-octanoyl-L-lysine + [Fe-S] cluster scaffold protein carrying a [4Fe-4S]2+ cluster + 2 S-Adenosyl-L-methionine + 2 Reduced [2Fe-2S] ferredoxin + 8 H+ <=> Dihydrolipoylprotein + [Fe-S] cluster scaffold protein + 2 Hydrogen sulfide + 4 Fe2+ + 2 L-Methionine + 2 5'-Deoxyadenosine + 2 Oxidized [2Fe-2S] ferredoxin (R12424, EC 2.8.1.8). Catalysed by lipoyl synthase: lipA (FOF60_20735).
(3) Dihydrolipoylprotein => Enzyme N6-(dihydrolipoyl)lysine. Dihydrolipoylprotein + Lipoyl-carrier protein E2 <=> Glycine cleavage system H + Enzyme N6-(dihydrolipoyl)lysine (R12432, EC 2.3.1.204). Catalysed by lipoyl-[GcvH]:protein N-lipoyltransferase: FOF60_23585.

[Heme biosynthesis, plants and bacteria, glutamate => heme (module M00121, partly present)]
(1) L-Glutamate => L-Glutamyl-tRNA(Glu). tRNA(Glu) + L-Glutamate + ATP <=> L-Glutamyl-tRNA(Glu) + Diphosphate + AMP (R05578, EC 6.1.1.24). Catalysed by nondiscriminating glutamyl-tRNA synthetase: gltX (FOF60_00555).
(2) L-Glutamyl-tRNA(Glu) => (S)-4-Amino-5-oxopentanoate. Reaction R04109 (hemA), as in step 1 of module M00926.
(3) (S)-4-Amino-5-oxopentanoate => 5-Aminolevulinate. Reaction R02272 (FOF60_05165, hemL), as in step 2 of module M00926.
(4) 5-Aminolevulinate => Porphobilinogen. Reaction R00036 (hemB), as in step 3 of module M00926.
(5) Porphobilinogen => Hydroxymethylbilane. Reaction R00084 (hemC), as in step 4 of module M00926.
(6) Hydroxymethylbilane => Uroporphyrinogen III. Reaction R03165 (FOF60_18140, cobA), as in step 5 of module M00926.
(7) Uroporphyrinogen III => Coproporphyrinogen III. Reaction R03197 (hemE), as in step 6 of module M00926.
